Sulfur metabolism - Curtobacterium sp. SGAir0471
KEGG pathway cug00920
Organism: Curtobacterium sp. SGAir0471 (Prokaryotes > Bacteria > Actinomycetota > Curtobacterium)
Genes are placed on KEGG's reference pathway by orthology. The organism may not use every step.
Class: Metabolism > Energy metabolism

[Cysteine biosynthesis, serine => cysteine (module M00021, complete in this genome)]
(1) L-Serine => O-Acetyl-L-serine. L-Serine + Acetyl-CoA <=> O-Acetyl-L-serine + CoA (R00586, EC 2.3.1.30). Catalysed by serine O-acetyltransferase: C1N91_02060, C1N91_11780.
(2) O-Acetyl-L-serine + Hydrogen sulfide => L-Cysteine. O-Acetyl-L-serine + Hydrogen sulfide <=> L-Cysteine + Acetate (R00897, EC 2.5.1.47). Catalysed by cysteine synthase: cysK (C1N91_11785).

[Further reactions]
* Sulfite <=> Hydrogen sulfide. Hydrogen sulfide + 3 NADP+ + 3 H2O <=> Sulfite + 3 NADPH + 3 H+ (R00858, EC 1.8.1.2). Catalysed by sulfite reductase (NADPH) flavoprotein alpha-component: C1N91_13290.
* O-Succinyl-L-homoserine + Hydrogen sulfide => Succinate + L-Homocysteine. O-Succinyl-L-homoserine + Hydrogen sulfide <=> L-Homocysteine + Succinate (R01288, EC 2.5.1.48). Catalysed by cystathionine gamma-synthase: C1N91_11050.
* Thiosulfate => Sulfite. Thiosulfate + Cyanide ion <=> Sulfite + Thiocyanate (R01931, EC 2.8.1.1). Catalysed by thiosulfate/3-mercaptopyruvate sulfurtransferase: C1N91_07220, C1N91_13060.
* L-Homoserine => O-Succinyl-L-homoserine. Succinyl-CoA + L-Homoserine <=> CoA + O-Succinyl-L-homoserine (R01777, EC 2.3.1.46). Catalysed by homoserine O-acetyltransferase/O-succinyltransferase: C1N91_09525.
* Alkanesulfonate => Sulfite. Alkanesulfonate + Reduced FMN + Oxygen <=> Aldehyde + FMN + Sulfite + H2O (R07210, EC 1.14.14.5). Catalysed by FMN reductase: C1N91_05190, C1N91_11565.
* Dimethyl sulfone => Methanesulfonic acid. Dimethyl sulfone + 2 Reduced FMN + 2 Oxygen <=> Methanesulfonic acid + Formaldehyde + 2 FMN + 2 H2O (R10203, EC 1.14.14.35). Catalysed by dimethylsulfone monooxygenase: C1N91_12995.
* Methanesulfonic acid => Sulfite. Methanesulfonic acid + Reduced FMN + Oxygen <=> FMN + Sulfite + H2O + Formaldehyde (R10206, EC 1.14.14.34, 1.14.14.5). Catalysed by FMN reductase: C1N91_05190, C1N91_11565.

[Modules complete in this genome]
* Cysteine biosynthesis, serine => cysteine (M00021)
